Glycine, serine and threonine metabolism in Chlamydia trachomatis IU888
Subsystem of 1260223.3 (emmamglass/PATHGENN), a genome-scale metabolic model of Chlamydia trachomatis IU888. It holds 8 reactions and 10 genes.
The model file names no subsystems; reactions are grouped by the subsystem or pathway that their identifiers have in BiGG, VMH, KEGG or MetaCyc, so a group may be only a fragment of its pathway.
Gene identifiers with a prefix, such as ctr:CT_170, appear to be sequence matches in KEGG and can belong to other species.

- L-Serine + Indoleglycerol phosphate ⇌ H2O + L-Tryptophan + Glyceraldehyde3-phosphate in the cytosol. Tryptophan Synthase (EC 4.2.1.20), encoded by ctr:CT_170 or ctrd:SOTOND1_00174.
- Creatine + H2O → Urea + Sarcosine in the cytosol. Creatine amidinohydrolase (EC 3.5.3.3), encoded by rsq:Rsph17025_2498 or mamo:A6B35_32655.
- NAD + Dihydrolipolprotein ⇌ NADH + Lipoylprotein + H+ in the cytosol. dihydrolipoylprotein:NAD+ oxidoreductase (EC 1.8.1.4), encoded by ctrd:SOTOND1_00592.
- ATP + L-Aspartate ⇌ ADP + 4-Phospho-L-aspartate in the cytosol. Aspartate Kinase (EC 2.7.2.4), encoded by ctg:E11023_01895.
- NADPH + 4-Phospho-L-aspartate + H+ ⇌ NADP + L-Aspartate4-semialdehyde + Phosphate in the cytosol. Aspartate-Semialdehyde Dehydrogenase (EC 1.2.1.11), encoded by cta:CTA_0395 or kci:CKCE_0405.
- L-Serine + Tetrahydrofolate ⇌ H2O + Glycine + 5-10-Methylenetetrahydrofolate in the cytosol. 5,10-Methylenetetrahydrofolate:glycine hydroxymethyltransferase (EC 2.1.2.1), encoded by ctrd:SOTOND1_00458.
- L-Serine + CDP-diacylglycerol ⇌ ps_BS + CMP + H+ in the cytosol. Cdp-Diacylglycerol:L-Serine 3-Phosphatidyltransferase (EC 2.7.8.8), encoded by ctr:CT_826.
- L-Serine → NH3 + Pyruvate in the cytosol. L-Serine Deaminase (EC 4.2.1.13, 4.3.1.17, 4.3.1.19), no gene assigned.